One subsystem of Prokaryote_Universal (emmamglass/reconstructor), a genome-scale metabolic model of an organism or community that the file does not name: 5 reactions.
The model file names no subsystems; reactions are grouped by the subsystem or pathway that their identifiers have in BiGG, VMH, KEGG or MetaCyc, so a group may be only a fragment of its pathway.

reaction | equation | compartment | EC | gene rule | PMID
NAD(P)H dehydrogenase (plastoquinone) | H+ + Plastoquinone A + NADH-P-OR-NOP <=> Plastoquinol-9 + NAD(P)+ | cytosol | 1.6.5.2 | - | -
Quinone Reductase | NADPH + H+ + Plastoquinone A <=> NADP + Plastoquinol-9 | cytosol | 1.6.5.2 | - | -
Quinone Reductase | NADH + H+ + Plastoquinone A <=> NAD + Plastoquinol-9 | cytosol | 1.6.5.2 | - | -
Quinone Reductase | NADPH + H+ + Plastoquinone A <=> NADP + Plastoquinol-9 | cytosol | 1.6.5.2 | - | -
Quinone Reductase | NADH + H+ + Plastoquinone A <=> NAD + Plastoquinol-9 | cytosol | 1.6.5.2 | - | -

Subsystem: superpathway of photosynthetic hydrogen production